KBase model GCF_000016765.1: Glycerolipid metabolism
Organism: Rhizorhabdus wittichii RW1
3 reactions and 18 genes.
The model file names no subsystems; reactions are grouped by the subsystem or pathway that their identifiers have in BiGG, VMH, KEGG or MetaCyc, so a group may be only a fragment of its pathway.

1. ATP:glycerol 3-phosphotransferase, EC 2.7.1.30
   ATP + Glycerol <=> ADP + H+ + Glycerol-3-phosphate  (cytosol)
   Genes: SWIT_RS21350

2. Glycerol:NAD+ oxidoreductase, EC 1.1.1.-, 1.1.1.1, 1.1.1.21
   NAD + Glycerol <=> NADH + H+ + D-Glyceraldehyde  (cytosol)
   Genes: SWIT_RS10005 and SWIT_RS15265 and SWIT_RS26975 and SWIT_RS26205 and SWIT_RS07290 and SWIT_RS10550

3. D-Glyceraldehyde:NAD+ oxidoreductase, EC 1.2.1.3
   H2O + NAD + D-Glyceraldehyde => NADH + 2 H+ + Glycerate  (cytosol)
   Genes: SWIT_RS08545 and SWIT_RS03590 and SWIT_RS03735 and SWIT_RS26895 and SWIT_RS10545 and SWIT_RS18960 and SWIT_RS15500 and SWIT_RS24285 and SWIT_RS08815 and SWIT_RS21735 and SWIT_RS08035

Genes: SWIT_RS21350, SWIT_RS10005, SWIT_RS15265, SWIT_RS26975, SWIT_RS26205, SWIT_RS07290, SWIT_RS10550, SWIT_RS08545, SWIT_RS03590, SWIT_RS03735, SWIT_RS26895, SWIT_RS10545, SWIT_RS18960, SWIT_RS15500, SWIT_RS24285, SWIT_RS08815, SWIT_RS21735, SWIT_RS08035